GCA_029023865.1 (dienerlab/2026_strain_course): L-valine degradation II
Organism: an organism or community that the file does not name
24 reactions and 9 genes.

reaction | equation | compartment | EC | gene rule | PMID
Ethanol:NAD+ oxidoreductase | NAD + Ethanol <-> H+ + NADH + Acetaldehyde | cytosol | 1.1.1.1 | CP118969_1_2380 or CP118969_1_583 | -
Glycerol:NAD+ oxidoreductase | NAD + Glycerol <-> H+ + NADH + D-Glyceraldehyde | cytosol | 1.1.1.1 | CP118969_1_1244 or CP118969_1_2198 or CP118969_1_2380 or CP118969_1_268 or CP118969_1_339 or CP118969_1_506 or CP118969_1_583 | -
L-Leucine:2-oxoglutarate aminotransferase | 2-Oxoglutarate + L-Leucine <-> L-Glutamate + 4MOP | cytosol | 2.6.1.42 | CP118969_1_1305 | -
L-Valine:2-oxoglutarate aminotransferase | 2-Oxoglutarate + L-Valine <-> L-Glutamate + 3-Methyl-2-oxobutanoate | cytosol | 2.6.1.42 | CP118969_1_1305 | -
L-Isoleucine:2-oxoglutarate aminotransferase | 2-Oxoglutarate + L-Isoleucine <-> L-Glutamate + 3MOP | cytosol | 2.6.1.42 | CP118969_1_1305 | -
(3S)-3-Methyl-2-oxopentanoate carboxy-lyase | H+ + 3MOP -> CO2 + 2-Methylbutanal | cytosol | 4.1.1.72 | CP118969_1_1395 | -
Retinol:NAD+ oxidoreductase | NAD + Retinol <-> H+ + NADH + Retinal | cytosol | 1.1.1.1 | CP118969_1_2380 or CP118969_1_583 | -
(R)-Mevalonate:NAD+ oxidoreductase | NADH + Mevaldate -> NAD + Mevalonic acid | cytosol | 1.1.1.1 | CP118969_1_2380 or CP118969_1_583 | -
Propane-1,3-diol:NAD+ 1-oxidoreductase | H+ + NADH + Propanal <-> NAD + Optal | cytosol | 1.1.1.1 | CP118969_1_2380 or CP118969_1_583 | -
Phenylethylalcohol:NAD+ oxidoreductase | NAD + 2-phenylethanol <-> H+ + NADH + alpha-Tolualdehyde | cytosol | 1.1.1.1 | CP118969_1_2380 or CP118969_1_583 | -
4-Hydroxyphenylethanol:NAD+ oxidoreductase | NAD + Tyrosol <-> H+ + NADH + 4-Hydroxyphenylacetaldehyde | cytosol | 1.1.1.1 | CP118969_1_2380 or CP118969_1_583 | -
rxn03282 | NAD + 5beta-Cholestane-3alpha,7alpha,26-triol <-> H+ + NADH + 3alpha,7alpha-Dihydroxy-5beta-cholestan-26-al | cytosol | 1.1.1.1 | CP118969_1_2380 or CP118969_1_583 | -
3,4-Dihydroxyphenylethyleneglycol:NAD+ oxidoreductase | NAD + 3,4-Dihydroxyphenylethyleneglycol <-> H+ + NADH + 3,4-Dihydroxymandelaldehyde | cytosol | 1.1.1.1 | CP118969_1_2380 or CP118969_1_583 | -
3-Methylbutanol:NAD(P) oxidoreductase | NAD + Isoamyl alcohol <-> H+ + NADH + 3-Methylbutanal | cytosol | 1.1.1.1 | CP118969_1_2380 or CP118969_1_583 | -
1-hydroxymethylnaphthalene:NAD+ oxidoreductase | NAD + 1-Naphthalenemethanol <-> H+ + NADH + 1-Naphthaldehyde | cytosol | 1.1.1.1 | CP118969_1_2380 or CP118969_1_583 | -
(2-naphthyl)methanol:NAD+ oxidoreductase | NAD + (2-Naphthyl)methanol <-> H+ + NADH + 2-Naphthaldehyde | cytosol | 1.1.1.1 | CP118969_1_2380 or CP118969_1_583 | -
Trichloroethanol:NAD+ oxidoreductase | H+ + NADH + Chloral hydrate -> H2O + NAD + Trichloroethanol | cytosol | 1.1.1.1 | CP118969_1_2380 or CP118969_1_583 | -
alcophosphamide:NAD+ oxidoreductase | H+ + NADH + Aldophosphamide <-> NAD + Alcophosphamide | cytosol | 1.1.1.1 | CP118969_1_2380 or CP118969_1_583 | -
2-phenyl-1,3-propanediol monocarbamate:NAD+ oxidoreductase | NAD + 2-Phenyl-1,3-propanediol monocarbamate <-> H+ + NADH + 3-Carbamoyl-2-phenylpropionaldehyde | cytosol | 1.1.1.1 | CP118969_1_2380 or CP118969_1_583 | -
4-hydroxy-5-phenyltetrahydro-1,3-oxazin-2-one:NAD+ oxidoreductase | NAD + 4-Hydroxy-5-phenyltetrahydro-1,3-oxazin-2-one <-> H+ + NADH + 5-Phenyl-1,3-oxazinane-2,4-dione | cytosol | 1.1.1.1 | CP118969_1_2380 or CP118969_1_583 | -
3-Methyl-2-oxobutanoate decarboxylase | CO2 + 2-methylpropanal -> H+ + 3-Methyl-2-oxobutanoate | cytosol | 4.1.1.72 | CP118969_1_1395 | -
aldehyde dehydrogenase (isobutyl alcohol, NAD) | H+ + NADH + 2-methylpropanal -> NAD + Isobutyl alcohol | cytosol | 1.1.1.1 | CP118969_1_2380 or CP118969_1_583 | -
trans-3-Chloro-2-propene-1-ol:NAD+ oxidoreductase | NAD + trans-3-Chloro-2-propene-1-ol <-> H+ + NADH + 3-Chloroallyl aldehyde | cytosol | 1.1.1.1 | CP118969_1_2380 or CP118969_1_583 | -
cis-3-Chloro-2-propene-1-ol:NAD+ oxidoreductase | NAD + cis-3-Chloro-2-propene-1-ol <-> H+ + NADH + cis-3-Chloroallyl aldehyde | cytosol | 1.1.1.1 | CP118969_1_2380 or CP118969_1_583 | -